Path2Models BMID000000140333: Streptomycin biosynthesis
Organism: Phycisphaera mikurensis (strain NBRC 102666 / KCTC 22515 / FYK2301M01)
6 reactions and 8 genes.
The model assigns no subsystems; reactions are grouped by the KEGG pathway of their KEGG reaction, so a group may be only a fragment of its pathway. Arrows are two-way because the pipeline did not curate directions.

1. ATP:D-glucose 6-phosphotransferase, EC 2.7.1.1, 2.7.1.2
   H(+) + beta-D-glucose 6-phosphate(2-) + ADP ⇌ ATP + D-glucopyranose  (intracellular)
   Genes: PSMK_28480

2. 1D-myo-Inositol 3-phosphate phosphohydrolase, EC 3.1.3.25
   H2O + 1D-myo-inositol 3-phosphate(2-) ⇌ myo-inositol + phosphate  (intracellular)
   Genes: PSMK_03530

3. dTDP-6-deoxy-L-talose:NADP+ 4-oxidoreductase, EC 1.1.1.133, 1.1.1.134
   H(+) + dTDP-4-dehydro-6-deoxy-L-mannose(2-) + NADPH ⇌ NADP(+) + dTDP-6-deoxy-beta-L-mannose  (intracellular)
   Genes: PSMK_04200

4. dTDP-4-dehydro-6-deoxy-D-glucose 3,5-epimerase, EC 5.1.3.13
   dTDP-4-dehydro-6-deoxy-L-mannose(2-) ⇌ dTDP-4-dehydro-6-deoxy-alpha-D-glucose  (intracellular)
   Genes: PSMK_02750 or PSMK_04190

5. dTDPglucose 4,6-hydro-lyase, EC 4.2.1.46
   H2O + dTDP-4-dehydro-6-deoxy-alpha-D-glucose ⇌ dTDP-alpha-D-glucose  (intracellular)
   Genes: PSMK_04210 or PSMK_28650

6. dTTP:alpha-D-glucose-1-phosphate thymidylyltransferase, EC 2.7.7.24, 2.7.7.33
   H(+) + diphosphate(3-) + dTDP-alpha-D-glucose ⇌ H(+) + dTTP(3-) + alpha-D-glucose 1-phosphate(2-)  (intracellular)
   Genes: PSMK_04330

Genes: PSMK_28480, PSMK_03530, PSMK_04200, PSMK_02750, PSMK_04190, PSMK_04210, PSMK_28650, PSMK_04330